Th1_Cell_SpecificModel (HelikarLab/COMO): Pyrimidine synthesis
Organism: Homo sapiens
17 reactions and 18 genes.

reaction | equation | compartment | EC | gene rule | PMID
CBPS: Carbamoyl-Phosphate Synthase (Glutamine-Hydrolysing) | 2 Adenosine Triphosphate + L-Glutamine + Water + Bicarbonate → 2 Adenosine Diphosphate + Carbamoyl Phosphate + L-Glutamate + 2 Proton + Orthophosphate | cytoplasm | 6.3.5.5 | CAD | -
ASPCTr: Aspartate Carbamoyltransferase (Reversible) | L-Aspartate + Carbamoyl Phosphate ⇌ N-Carbamoyl-L-Aspartate + Proton + Orthophosphate | cytoplasm | 2.1.3.2 | CAD | -
DHORTS: Dihydroorotase | (S)-Dihydroorotate + Water ⇌ N-Carbamoyl-L-Aspartate + Proton | cytoplasm | 3.5.2.3 | CAD | -
CTPS2: CTP Synthase (Glutamine) | Adenosine Triphosphate + L-Glutamine + Water + Uridine-5'-TrIphosphate → Adenosine Diphosphate + Cytidine-5'-Triphosphate + L-Glutamate + 2 Proton + Orthophosphate | cytoplasm | 6.3.4.2 | CTPS1 or CTPS2 | -
DHORD9: Dihydoorotic Acid Dehydrogenase (Quinone 10) | (S)-Dihydroorotate [cytoplasm] + Ubiquinone-10 [mitochondrion] → Orotate [cytoplasm] + Ubiquinol-10 [mitochondrion] | several | 1.3.3.1 | DHODH | 10727948
ORPT: Orotate Phosphoribosyltransferase | Orotidine 5'-Phosphate + Diphosphate ⇌ Orotate + 5-Phospho-Alpha-D-Ribose 1-Diphosphate | cytoplasm | 2.4.2.10 | UMPS | -
HMR_4343: Uracil Phosphoribosyltransferase | 5-Phospho-Alpha-D-Ribose 1-Diphosphate + Uracil → Diphosphate + Uridine-5'-Monophosphate | cytoplasm | 2.4.2.9 | UPRT | -
HMR_4182 | Cytidine + Guanosine-5'-Triphosphate → Cytidine 5'-Monophosphate + Guanosine-5'-Diphosphate + Proton | cytoplasm | 2.7.1.- | FAM20B or FN3KRP or NOL9 or FN3K or FGGY | -
HMR_4672: DCTP Deaminase | Deoxycytidine-5'-Triphosphate + Water + Proton → Deoxyuridine-5'-Triphosphate + Ammonium | cytoplasm | 3.5.4.13 | - | -
OMPDC: Orotidine-5'-Phosphate Decarboxylase | Proton + Orotidine 5'-Phosphate → Carbon Dioxide + Uridine-5'-Monophosphate | cytoplasm | 4.1.1.23 | UMPS | -
RE0453C: Nucleoside-Diphosphate Kinase | Deoxyadenosine Triphosphate + Deoxythymidine-5'-Diphosphate ⇌ Deoxyadenosine Diphosphate + Deoxythymidine-5'-Triphosphate | cytoplasm | 2.7.4.6 | - | -
RE2954C: Pyruvate Kinase | Deoxythymidine-5'-Diphosphate + Proton + Phosphoenolpyruvate ⇌ Deoxythymidine-5'-Triphosphate + Pyruvate | cytoplasm | 2.7.1.40 | PKM | -
RE0453N: Nucleoside-Diphosphate Kinase | Deoxyadenosine Triphosphate + Deoxythymidine-5'-Diphosphate ⇌ Deoxyadenosine Diphosphate + Deoxythymidine-5'-Triphosphate | nucleus | 2.7.4.6 | NME1 or NME2 | -
RE0456N: Ribonucleoside-Diphosphate Reductase | Reduced Thioredoxin + Uridine-5'-TrIphosphate ⇌ Deoxyuridine-5'-Triphosphate + Water + Oxidized Thioredoxin | nucleus | 1.17.4.1 | RRM2B | -
RE1530C: Thymidine Kinase | Deoxyguanosine-5'-Triphosphate + Deoxyuridine ⇌ Deoxyguanosine-5'-Diphosphate + Deoxyuridine-5'-Monophosphate + Proton | cytoplasm | 2.7.1.21 | - | -
URIK1: Uridine Kinase (ATP:Uridine) | Adenosine Triphosphate + Uridine → Adenosine Diphosphate + Proton + Uridine-5'-Monophosphate | cytoplasm | 2.7.1.48 | UCK2 or UCK1 or UCKL1 | -
URIK3: Urik3 | Iinosine-5'-Triphosphate + Uridine → Proton + Inosine-5'-Diphosphate + Uridine-5'-Monophosphate | cytoplasm | 2.7.1.48 | - | -

Genes: CAD, CTPS1, CTPS2, DHODH, FAM20B, FN3KRP, NOL9, FN3K, FGGY, UPRT, UMPS, NME1, NME2, RRM2B, PKM, UCK2, UCK1, UCKL1